One subsystem of Brevundimonas-naejangsanensis (paromita98/RECONSTRUCTION-OF-GENOME-SCALE-METABOLIC-MODEL), a genome-scale metabolic model of Brevundimonas naejangsanensis: 4 reactions and 2 genes.

1. O3-acetyl-L-serine:hydrogen-sulfide 2-amino-2-carboxyethyltransferase, EC 2.5.1.47
   O-Acetyl-L-serine + H2S → Acetate + L-Cysteine  (cytosol)
   Genes: NZ_CP032707_1_1770955_1771878
   KEGG R00897; MetaNetX MNXR97007

2. 3-Phospho-D-glycerate:NAD+ 2-oxidoreductase, EC 1.1.1.95
   NAD + 3-Phosphoglycerate ⇌ H+ + NADH + 3-Phosphonooxypyruvate  (cytosol)
   Genes: NZ_CP032707_1_1914460_1915677
   KEGG R01513; MetaNetX MNXR102527

3. 3-Phosphoserine:2-oxoglutarate aminotransferase, EC 2.6.1.52
   2-Oxoglutarate + phosphoserine ⇌ L-Glutamate + 3-Phosphonooxypyruvate  (cytosol)
   KEGG R04173; MetaNetX MNXR103225

4. O-Phospho-4-hydroxy-L-threonine:2-oxoglutarate aminotransferase, EC 2.6.1.52
   2-Oxoglutarate + 4-(Phosphonooxy)-threonine ⇌ L-Glutamate + 2-Oxo-3-hydroxy-4-phosphobutanoate  (cytosol)
   KEGG R05085; MetaNetX MNXR102169

Genes: NZ_CP032707_1_1770955_1771878, NZ_CP032707_1_1914460_1915677

Subsystem: L-cysteine biosynthesis IX (Trichomonas vaginalis)